Arginine and proline metabolism in Cutibacterium acnes HL020PA1
Subsystem of AGORA2 Cutibacterium acnes HL020PA1, a genome-scale metabolic model of Cutibacterium acnes HL020PA1, version 2.01. It holds 27 reactions and 32 genes.

- 1-Pyrroline-4-hydroxy-2-carboxylate + H2O + H+ <=> 2,5-Dioxopentanoate + Ammonium in the cytosol. 1-Pyrroline-4-hydroxy-2-carboxylate aminohydrolase (decyclizing) (EC 3.5.4.22), encoded by WP_032505335.1 or HMPREF9563_RS05760.
- 5-Deoxyadenosine + H2O => 5-deoxyribose + Adenine in the cytosol. 5-deoxyadenosine nuclosidase, no gene assigned.
- N-acetyl-L-glutamate(2-) + ATP => N-acetyl-L-gamma-glutamyl phosphate(3-) + ADP in the cytosol. acetylglutamate kinase (EC 2.7.2.8), encoded by 765065.3.1358_19_1.peg.
- N(2)-acetyl-L-ornithine + 2-Oxoglutarate <=> 2-acetamido-5-oxopentanoate + L-glutamate in the cytosol. acetylornithine transaminase (EC 2.6.1.11), encoded by 765065.3.1357_7.peg.
- ATP + L-glutamate => ADP + L-Glutamate 5-phosphate in the cytosol. glutamate 5-kinase (EC 2.7.2.11), encoded by 765065.3.1895.peg.
- L-Glutamate 5-phosphate + H+ + NADPH <=> L-Glutamate 5-semialdehyde + NADP+ + phosphate in the cytosol. Glutamate-5-semialdehyde dehydrogenase, reversible (EC 1.2.1.41), encoded by 765065.3.1894.peg.
- 2-Oxocarboxylate + Ornithine <=> L-Glutamate 5-semialdehyde + H+ + L-2-Amino acid in the cytosol. L-Ornithine:2-oxo-acid aminotransferase, encoded by WP_002515121.1.
- 2-Oxoglutarate + Ornithine <=> 3,4-Dihydro-2H-Pyrrole-2-carboxylate + L-glutamate + H2O + H+ in the cytosol. L-ornithine:2-oxoglutarate aminotransferase, encoded by WP_002515121.1.
- S-Adenosyl-L-methionine + H+ => S-Adenosylmethioninamine + CO2 in the cytosol. Adenosylmethionine Decarboxylase (EC 4.1.1.50), no gene assigned.
- Allophanate + H2O + 3 H+ => 2 CO2 + 2 Ammonium in the cytosol. allophanate hydrolase (EC 3.5.1.54), encoded by (WP_002517224.1 or WP_002517154.1) or (HMPREF9563_RS09840 and HMPREF9563_RS09835).
- 4-Aminobutanoate + L-arginine <=> 4-Guanidinobutanoate + Ornithine in the cytosol. L-Arginine:glycine amidinotransferase, encoded by WP_002516734.1 or HMPREF9563_RS10595.
- Ornithine => Ammonium + L-proline in the cytosol. ornithine cyclodeaminase (EC 4.3.1.12), encoded by 765065.3.1429.peg.
- NADP+ + L-proline <=> 1-Pyrroline-5-carboxylate + 2 H+ + NADPH in the cytosol. L-ProlineNADP+ 5-oxidoreductase (EC 1.5.1.2), encoded by WP_002517123.1 or HMPREF9563_RS09990.
- NAD+ + L-proline => 1-Pyrroline-5-carboxylate + 2 H+ + NADH in the cytosol. L-ProlineNAD+ 5-Oxidoreductase (EC 1.5.1.2, 1.5.99.8), encoded by WP_002517123.1 or HMPREF9563_RS09990.
- FAD + L-proline => 1-Pyrroline-5-carboxylate + FADH2 + H+ in the cytosol. Proline Dehydrogenase (EC 1.5.-.-, 1.5.99.8), encoded by HMPREF9563_RS01395 or HMPREF9563_RS09975.
- 2-Oxoglutarate + Ornithine => L-Glutamate 5-semialdehyde + L-glutamate in the cytosol. ornithine transaminase (EC 2.6.1.13), encoded by WP_002515121.1.
- L-arginine + H2O => L-citrulline + Ammonium in the cytosol. Arginine deiminase (EC 3.5.3.6), encoded by (HMPREF9563_RS01215 or WP_002515158.1) or (WP_002515158.1 or HMPREF9563_RS01215).
- ATP + CO2 + Ammonium <=> ADP + Carbamoyl phosphate + 2 H+ in the cytosol. Carbamate kinase (EC 2.7.2.2), encoded by HMPREF9563_RS01225 or WP_002515151.1.
- N(2)-acetyl-L-ornithine + Carbamoyl phosphate => N-Acetyl-L-citrulline + phosphate in the cytosol. N-acetylornithine carbamoyltransferase (EC 2.1.3.9), encoded by HMPREF9563_RS08310 or WP_002515762.1.
- creatinine + H2O + H+ <=> N-Methylhydantoin + Ammonium in the cytosol. Creatinine iminohydrolase, encoded by HMPREF9563_RS05750.
- 2-Oxoglutarate + erythro-4-hydroxy-L-glutamate(1-) => 4-hydroxy-2-oxoglutarate(2-) + L-glutamate in the cytosol. L-Erythro-4-Hydroxyglutamate:2-Oxoglutarate Aminotransferase (EC 2.6.1.1), encoded by HMPREF9563_RS02520 or HMPREF9563_RS12735.
- 4-hydroxy-2-oxoglutarate(2-) <=> glyoxylate + Pyruvate in the cytosol. 2-dehydro-3-deoxy-phosphogluconate aldolase (EC 4.1.2.14), encoded by (HMPREF9563_RS10235 and HMPREF9563_RS10235) or HMPREF9563_RS10235.
- gamma-glutamyl-gamma-butyraldehyde + H2O + NADP+ <=> gamma-glutamyl-gamma aminobutyric acid + 2 H+ + NADPH in the cytosol. gamma-glutamyl-gamma aminobutyric acid dehydrogenase (EC 1.2.1.-), encoded by WP_011183651.1 or HMPREF9563_RS09985.
- gamma-glutamyl-gamma-butyraldehyde + H2O + NAD+ <=> gamma-glutamyl-gamma aminobutyric acid + 2 H+ + NADH in the cytosol. Gamma-glutamyl-gamma aminobutyric acid dehydrogenase, NAD (EC 1.2.1.-), encoded by HMPREF9563_RS09985 or WP_011183651.1.
- 5-Methylthioadenosine + H2O => 5-Methylthio-D-ribose + Adenine in the cytosol. methylthioadenosine nucleosidase (EC 3.2.2.16), encoded by (WP_002518978.1 or HMPREF9563_RS03595) and HMPREF9563_RS03595.
- trans-4-hydroxy-L-proline + FAD <=> L-1-Pyrroline-3-hydroxy-5-carboxylate + FADH2 + H+ in the cytosol. Proline dehydrogenase (trans-4-Hydroxy-L-proline) (EC 1.5.99.8), encoded by HMPREF9563_RS01395 or HMPREF9563_RS09975.
- 2 H2O + 2 H+ + N2-Succinyl-L-arginine => CO2 + 2 Ammonium + N2-Succinyl-L-ornithine in the cytosol. Succinylarginine dihydrolase (EC 2.6.1.69), encoded by WP_002515158.1 or HMPREF9563_RS01215.

Genes: WP_032505335.1, HMPREF9563_RS05760, 765065.3.1358_19_1.peg, HMPREF9563_RS08310, WP_002515762.1, 765065.3.1357_7.peg, WP_002517224.1, WP_002517154.1, HMPREF9563_RS09840, HMPREF9563_RS09835, WP_002516734.1, HMPREF9563_RS10595, HMPREF9563_RS01215, WP_002515158.1, HMPREF9563_RS01225, WP_002515151.1, HMPREF9563_RS05750, HMPREF9563_RS10235, HMPREF9563_RS02520, HMPREF9563_RS12735, 765065.3.1894.peg, WP_011183651.1, HMPREF9563_RS09985, 765065.3.1895.peg, WP_002518978.1, HMPREF9563_RS03595, WP_002515121.1, 765065.3.1429.peg, WP_002517123.1, HMPREF9563_RS09990, HMPREF9563_RS01395, HMPREF9563_RS09975